Cardiolipin Biosynthesis CL(16:0/16:0/18:0/20:0) (SMP0083390, PW084408)

Organism: Caenorhabditis elegans
Category: Metabolic

Summary
Cardiolipin (CL) is an important component of the inner mitochondrial membrane where it constitutes about 20% of the total lipid composition. It is essential for the optimal function of numerous enzymes that are involved in mitochondrial energy metabolism (Wikipedia). Cardiolipin biosynthesis occurs mainly in the mitochondria, but there also exists an alternative synthesis route for CDP-diacylglycerol that takes place in the endoplasmic reticulum. This second route may supplement this pathway. All membrane-localized enzymes are coloured dark green in the image. First, dihydroxyacetone phosphate (or glycerone phosphate) from glycolysis is used by the cytosolic enzyme glycerol-3-phosphate dehydrogenase [NAD(+)] to synthesize sn-glycerol 3-phosphate. Second, the mitochondrial outer membrane enzyme glycerol-3-phosphate acyltransferase esterifies an acyl-group to the sn-1 position of sn-glycerol 3-phosphate to form 1-acyl-sn-glycerol 3-phosphate (lysophosphatidic acid or LPA). Third, the enzyme 1-acyl-sn-glycerol-3-phosphate acyltransferase converts LPA into phosphatidic acid (PA or 1,2-diacyl-sn-glycerol 3-phosphate) by esterifying an acyl-group to the sn-2 position of the glycerol backbone. PA is then transferred to the inner mitochondrial membrane to continue cardiolipin synthesis. Fourth, magnesium-dependent phosphatidate cytidylyltransferase catalyzes the conversion of PA into CDP-diacylglycerol. Fifth, CDP-diacylglycerol--glycerol-3-phosphate 3-phosphatidyltransferase synthesizes phosphatidylglycerophosphate (PGP). Sixth, phosphatidylglycerophosphatase and protein-tyrosine phosphatase dephosphorylates PGP to form phosphatidylglycerol (PG). Last, cardiolipin synthase catalyzes the synthesis of cardiolipin by transferring a phosphatidyl group from a second CDP-diacylglycerol to PG.

Reactions
1. NADH + Dihydroxyacetone phosphate + Hydrogen Ion => NAD + Glycerol 3-phosphate; enzyme: Glycerol-3-phosphate dehydrogenase [NAD(+)], cytoplasmic (gpdh-2)
2. Palmityl-CoA + Glycerol 3-phosphate => Coenzyme A + LPA(16:0/0:0); enzyme: Probable glycerol-3-phosphate acyltransferase, mitochondrial (acl-6)
3. Palmityl-CoA + LPA(16:0/0:0) => Coenzyme A + PA(16:0/16:0); enzyme: Putative 1-acyl-sn-glycerol-3-phosphate acyltransferase acl-1 (acl-1)
4. Transport: PA(16:0/16:0) [Mitochondrial Outer Membrane] => PA(16:0/16:0) [Mitochondrial Inner Membrane]
5. Cytidine triphosphate + PA(16:0/16:0) => Pyrophosphate + CDP-DG(16:0/16:0); enzyme: Phosphatidate cytidylyltransferase (cdgs-1); EC 2.7.7.41
6. Glycerol 3-phosphate + CDP-DG(16:0/16:0) => Cytidine monophosphate + PGP(16:0/16:0); enzyme: CDP-diacylglycerol--glycerol-3-phosphate 3-phosphatidyltransferase (pgs-1); EC 2.7.8.5
7. Water + PGP(16:0/16:0) => PG(16:0/16:0) + Phosphate; enzyme: Uncharacterized protein (F13D11.3)
8. PG(16:0/16:0) + CDP-DG(18:0/20:0) => Cytidine monophosphate + CL(16:0/16:0/18:0/20:0); enzyme: Probable cardiolipin synthase (CMP-forming) (crls-1)

Linked pathways
Glycolysis via Dihydroxyacetone phosphate

Proteins
Probable glycerol-3-phosphate dehydrogenase 2 (gpdh-2, P34517); Probable cardiolipin synthase (CMP-forming) (crls-1, O01916); Uncharacterized protein (F13D11.3, Q19388); CDP-diacylglycerol--glycerol-3-phosphate 3-phosphatidyltransferase (pgs-1, Q9BL79); Phosphatidate cytidylyltransferase (cdgs-1, P53439); Putative 1-acyl-sn-glycerol-3-phosphate acyltransferase acl-1 (acl-1, Q93841); Probable glycerol-3-phosphate acyltransferase, mitochondrial (acl-6, Q22949)

Metabolites
CDP-DG(16:0/16:0); CDP-DG(18:0/20:0); CL(16:0/16:0/18:0/20:0); Coenzyme A; Cytidine monophosphate; Cytidine triphosphate; Dihydroxyacetone phosphate; Glycerol 3-phosphate; Hydrogen Ion; LPA(16:0/0:0); NAD; NADH; PA(16:0/16:0); PG(16:0/16:0); PGP(16:0/16:0); Palmityl-CoA; Phosphate; Pyrophosphate; Water